A KEGG organism pathway
Organism: Bacillus anthracis HYU01 (Prokaryotes > Bacteria > Bacilli > Bacillus)
The steps and any description are KEGG's general ones. This genome's genes are matched to them by orthology.

[Interactions and regulation (reference wiring, genes placed by orthology)]
  HYU01_20845 [ptsI] activates HYU01_20850 [ptsH] by phosphorylation.
  HYU01_20850 [ptsH] activates HYU01_27165 [crr], HYU01_02665 [nagE], HYU01_04140 [scrA]/HYU01_04475 [scrA], the complex of HYU01_03415 [treB] + HYU01_27165 [crr], the complex of HYU01_12245 [celB] group (HYU01_12245 [celB], HYU01_04320 [celB], HYU01_26585 [celB], HYU01_26610 [celB]) + HYU01_12240 [celA] group (HYU01_12240 [celA], HYU01_04315 [celA], HYU01_26590 [celA], HYU01_26615 [celA]) + HYU01_04310 [celC]/HYU01_26580 [celC]/HYU01_26605 [celC] and HYU01_20855 [ptsG] by phosphorylation.
  HYU01_27165 [crr] is linked to D-Glucose 6-phosphate (relation type not given).
  HYU01_20855 [ptsG] is linked to D-Glucose 6-phosphate (relation type not given).
  HYU01_02665 [nagE] is linked to N-Acetyl-D-glucosamine 6-phosphate (relation type not given).
  HYU01_27165 [crr] is linked to Maltose 6'-phosphate/D-Glucose 6-phosphate (relation type not given).
  HYU01_04140 [scrA]/HYU01_04475 [scrA] is linked to Sucrose 6-phosphate (relation type not given).
  HYU01_27165 [crr] is linked to Arbutin 6-phosphate/Salicin 6-phosphate/6-Phospho-beta-D-glucosyl-(1,4)-D-glucose (relation type not given).
  HYU01_27165 [crr] is linked to N-Acetylmuramic acid 6-phosphate (relation type not given).
  The complex of HYU01_03415 [treB] + HYU01_27165 [crr] is linked to alpha,alpha'-Trehalose 6-phosphate (relation type not given).
  The complex of HYU01_12245 [celB] group + HYU01_12240 [celA] group + HYU01_04310 [celC]/HYU01_26580 [celC]/HYU01_26605 [celC] is linked to N,N'-Diacetylchitobiose 6'-phosphate/6-Phospho-beta-D-glucosyl-(1,4)-D-glucose (relation type not given).
  HYU01_20850 [ptsH] activates HYU01_18805 [fruA] by phosphorylation.
  D-Glucose is linked to HYU01_27165 [crr] (relation type not given).
  HYU01_18810 [fruK] is linked to beta-D-Fructose 1,6-bisphosphate (relation type not given).
  N-Acetyl-D-glucosamine is linked to HYU01_02665 [nagE] (relation type not given).
  Maltose/D-Glucose is linked to HYU01_27165 [crr] (relation type not given).
  D-Glucose/D-Glucoside is linked to HYU01_20855 [ptsG] (relation type not given).
  Sucrose is linked to HYU01_04140 [scrA]/HYU01_04475 [scrA] (relation type not given).
  Arbutin/Salicin/Cellobiose is linked to HYU01_27165 [crr] (relation type not given).
  alpha,alpha-Trehalose is linked to the complex of HYU01_03415 [treB] + HYU01_27165 [crr] (relation type not given).
  N-Acetylmuramate is linked to HYU01_27165 [crr] (relation type not given).
  Cellobiose/Chitobiose is linked to the complex of HYU01_12245 [celB] group + HYU01_12240 [celA] group + HYU01_04310 [celC]/HYU01_26580 [celC]/HYU01_26605 [celC] (relation type not given).

[Genes]
  HYU01_20845: phosphoenolpyruvate-protein phosphotransferase [K08483; EC 2.7.3.9]
  HYU01_20850: phosphocarrier protein HPr [K02784]
  HYU01_20855: PTS system glucose-specific transporter subunit IICBA [K20118; EC 2.7.1.199]
  HYU01_27165: PTS glucose transporter subunit IIA [K02777; EC 2.7.1.-]
  HYU01_02665: PTS N-acetylglucosamine transporter subunit IIB [K02804; EC 2.7.1.193]
  HYU01_02015: PTS system transporter subunit IICB [K20108; EC 2.7.1.208]
  HYU01_04140: PTS system sucrose-specific transporter subuits IIBC [K02810; EC 2.7.1.211]
  HYU01_04475: PTS sugar transporter subunit IIC [K02810; EC 2.7.1.211]
  HYU01_03415: trehalose permease IIC protein [K02819; EC 2.7.1.201]
  HYU01_04310: PTS cellobiose transporter subunit IIA [K02759; EC 2.7.1.196, 2.7.1.205]
  HYU01_26580: PTS cellobiose transporter subunit IIA [K02759; EC 2.7.1.196, 2.7.1.205]
  HYU01_26605: PTS cellobiose transporter subunit IIA [K02759; EC 2.7.1.196, 2.7.1.205]
  HYU01_12240: PTS cellobiose transporter subunit IIB [K02760; EC 2.7.1.196, 2.7.1.205]
  HYU01_04315: PTS cellbiose transporter subunit IIB [K02760; EC 2.7.1.196, 2.7.1.205]
  HYU01_26590: PTS chitobiose transporter subunit IIB [K02760; EC 2.7.1.196, 2.7.1.205]
  HYU01_26615: PTS chitobiose transporter subunit IIB [K02760; EC 2.7.1.196, 2.7.1.205]
  HYU01_12245: PTS lactose transporter subunit IIC [K02761]
  HYU01_04320: PTS cellbiose transporter subunit IIC [K02761]
  HYU01_26585: PTS lactose transporter subunit IIC [K02761]
  HYU01_26610: PTS cellobiose transporter subunit IIC [K02761]
  HYU01_18805: PTS fructose transporter subunit IIC [K02770; EC 2.7.1.202]
  HYU01_18810: phosphofructokinase [K00882; EC 2.7.1.56]

This pathway is Phosphotransferase system (PTS) - Bacillus anthracis HYU01.
KEGG pathway banh02060
Class: Environmental Information Processing > Membrane transport
